detoxification of reactive carbonyls in chloroplasts in an organism or community that the file does not name
Subsystem of L_lactis_310 (DriesClose/Validation-PaRMMoSaHN), a genome-scale metabolic model of an organism or community that the file does not name. It holds 29 reactions and 4 genes.

1. Ethanol:NADP+ oxidoreductase, EC 1.1.1.2
   NADP + Ethanol ⇌ H+ + NADPH + Acetaldehyde  (cytosol)
   Genes: MAHDIM_12250
   KEGG R00746; MetaNetX MNXR95726

2. Glycerol:NAD+ oxidoreductase, EC 1.1.1.1
   NAD + Glycerol ⇌ H+ + NADH + D-Glyceraldehyde  (cytosol)
   Genes: MAHDIM_01965 or MAHDIM_02315 or MAHDIM_10890 or MAHDIM_12250
   KEGG R01036; MetaNetX MNXR95709

3. Glycerol:NADP+ oxidoreductase, EC 1.1.1.2
   NADP + Glycerol ⇌ H+ + NADPH + D-Glyceraldehyde  (cytosol)
   Genes: MAHDIM_01965 or MAHDIM_02315 or MAHDIM_10890 or MAHDIM_12250
   KEGG R01041; MetaNetX MNXR95711

4. Xylitol:NADP+ oxidoreductase, EC 1.1.1.21, 1.1.1.139
   NADP + Xylitol ⇌ H+ + NADPH + Xylose  (cytosol)
   Genes: MAHDIM_01965 or MAHDIM_02315 or MAHDIM_10890
   KEGG R01431; MetaNetX MNXR105261

5. L-Arabitol:NAD+ 1-oxidoreductase, EC 1.1.1.21, 1.1.1.139
   NAD + L-Lyxitol ⇌ H+ + NADH + L-Arabinose  (cytosol)
   Genes: MAHDIM_01965 or MAHDIM_02315 or MAHDIM_10890
   KEGG R01758; MetaNetX MNXR107157

6. L-Arabitol:NADP+ 1-oxidoreductase, EC 1.1.1.21, 1.1.1.139
   NADP + L-Lyxitol ⇌ H+ + NADPH + L-Arabinose  (cytosol)
   Genes: MAHDIM_01965 or MAHDIM_02315 or MAHDIM_10890
   KEGG R01759; MetaNetX MNXR107158

7. D-Glucitol:NADP+ 1-oxidoreductase, EC 1.1.1.21, 1.1.1.139
   NADP + Sorbitol ⇌ H+ + D-Glucose + NADPH  (cytosol)
   Genes: MAHDIM_01965 or MAHDIM_02315 or MAHDIM_10890

8. Propane-1,2-diol:NAD+ 1-oxidoreductase, EC 1.1.1.21, 1.1.1.139
   NADP + 1,2-Propanediol ⇌ H+ + NADPH + Lactaldehyde  (cytosol)
   Genes: MAHDIM_01965 or MAHDIM_02315 or MAHDIM_10890
   KEGG R02259, R02577; MetaNetX MNXR107414

9. Lactaldehyde:NAD+ 1-oxidoreductase, EC 1.1.1.21, 1.1.1.139
   NAD + Lactaldehyde ⇌ H+ + NADH + 2-Oxopropanal  (cytosol)
   Genes: MAHDIM_01965 or MAHDIM_02315 or MAHDIM_10890
   KEGG R02531, R10715; MetaNetX MNXR95715

10. (R)-Lactaldehyde:NAD+ oxidoreductase, EC 1.1.1.78
   NAD + D-Lactaldehyde ⇌ H+ + NADH + 2-Oxopropanal  (cytosol)
   Genes: MAHDIM_01965 or MAHDIM_02315 or MAHDIM_10890
   KEGG R02527; MetaNetX MNXR101008

11. Lactaldehyde:NAD+ 1-oxidoreductase, EC 1.1.1.21, 1.1.1.139
   NAD + L-Lactaldehyde ⇌ H+ + NADH + 2-Oxopropanal  (cytosol)
   Genes: MAHDIM_01965 or MAHDIM_02315 or MAHDIM_10890

12. indole-3-ethanol:NADP+ oxidoreductase, EC 1.1.1.2
   NADP + Tryptophol ⇌ H+ + NADPH + Indoleacetaldehyde  (cytosol)
   Genes: MAHDIM_12250
   KEGG R02680; MetaNetX MNXR107662

13. 6-Hydroxyhexanoate:NADP+ oxidoreductase, EC 1.1.1.2
   NADP + 6-Hydroxyhexanoate ⇌ H+ + NADPH + 6-Oxohexanoate  (cytosol)
   Genes: MAHDIM_12250
   KEGG R05231; MetaNetX MNXR109407

14. Alditol:NAD+ 1-oxidoreductase, EC 1.1.1.21, 1.1.1.139
   NAD + Alditol ⇌ H+ + NADH + Aldose  (cytosol)
   Genes: MAHDIM_01965 or MAHDIM_02315 or MAHDIM_10890
   KEGG R02819; MetaNetX MNXR107749

15. Alditol:NADP+ 1-oxidoreductase, EC 1.1.1.21, 1.1.1.139
   NADP + Alditol ⇌ H+ + NADPH + Aldose  (cytosol)
   Genes: MAHDIM_01965 or MAHDIM_02315 or MAHDIM_10890
   KEGG R02820; MetaNetX MNXR107750

16. galactitol:NAD+ 1-oxidoreductase, EC 1.1.1.21, 1.1.1.139
   H+ + NADH + Galactose ⇌ NAD + Dulcose  (cytosol)
   Genes: MAHDIM_01965 or MAHDIM_02315 or MAHDIM_10890
   KEGG R01093; MetaNetX MNXR106821

17. galactitol:NADP+ 1-oxidoreductase, EC 1.1.1.21, 1.1.1.139
   H+ + NADPH + Galactose ⇌ NADP + Dulcose  (cytosol)
   Genes: MAHDIM_01965 or MAHDIM_02315 or MAHDIM_10890
   KEGG R01095; MetaNetX MNXR100003

18. galactitol:NAD+ 1-oxidoreductase, EC 1.1.1.21, 1.1.1.139
   H+ + NADH + beta D-Galactose ⇌ NAD + Dulcose  (cytosol)
   Genes: MAHDIM_01965 or MAHDIM_02315 or MAHDIM_10890

19. galactitol:NAD+ 1-oxidoreductase, EC 1.1.1.21, 1.1.1.139
   H+ + NADH + alpha-D-Galactose ⇌ NAD + Dulcose  (cytosol)
   Genes: MAHDIM_01965 or MAHDIM_02315 or MAHDIM_10890

20. galactitol:NADP+ 1-oxidoreductase, EC 1.1.1.21, 1.1.1.139
   H+ + NADPH + beta D-Galactose ⇌ NADP + Dulcose  (cytosol)
   Genes: MAHDIM_01965 or MAHDIM_02315 or MAHDIM_10890

21. galactitol:NADP+ 1-oxidoreductase, EC 1.1.1.21, 1.1.1.139
   H+ + NADPH + alpha-D-Galactose ⇌ NADP + Dulcose  (cytosol)
   Genes: MAHDIM_01965 or MAHDIM_02315 or MAHDIM_10890

22. xylitol:NADP+ oxidoreductase, EC 1.1.1.21, 1.1.1.139
   NADP + Xylitol ⇌ H+ + NADPH + alpha-D-Xylose  (cytosol)
   Genes: MAHDIM_01965 or MAHDIM_02315 or MAHDIM_10890

23. xylitol:NADP+ oxidoreductase, EC 1.1.1.21, 1.1.1.139
   NADP + Xylitol ⇌ H+ + NADPH + beta-D-Xylose  (cytosol)
   Genes: MAHDIM_01965 or MAHDIM_02315 or MAHDIM_10890

24. L-Arabitol:NAD+ 1-oxidoreductase, EC 1.1.1.21, 1.1.1.139
   NAD + L-Lyxitol ⇌ H+ + NADH + beta-L-Arabinose  (cytosol)
   Genes: MAHDIM_01965 or MAHDIM_02315 or MAHDIM_10890

25. L-Arabitol:NADP+ 1-oxidoreductase, EC 1.1.1.21, 1.1.1.139
   NADP + L-Lyxitol ⇌ H+ + NADPH + beta-L-Arabinose  (cytosol)
   Genes: MAHDIM_01965 or MAHDIM_02315 or MAHDIM_10890

26. L-Arabitol:NAD+ 1-oxidoreductase, EC 1.1.1.21, 1.1.1.139
   NAD + L-Lyxitol ⇌ H+ + NADH + alpha-L-Arabinose  (cytosol)
   Genes: MAHDIM_01965 or MAHDIM_02315 or MAHDIM_10890

27. L-Arabitol:NADP+ 1-oxidoreductase, EC 1.1.1.21, 1.1.1.139
   NADP + L-Lyxitol ⇌ H+ + NADPH + alpha-L-Arabinose  (cytosol)
   Genes: MAHDIM_01965 or MAHDIM_02315 or MAHDIM_10890

28. Propane-1,2-diol:NAD+ 1-oxidoreductase, EC 1.1.1.21, 1.1.1.139
   NADP + (2S)-propane-1,2-diol ⇌ H+ + NADPH + L-Lactaldehyde  (cytosol)
   Genes: MAHDIM_01965 or MAHDIM_02315 or MAHDIM_10890

29. Propane-1,2-diol:NAD+ 1-oxidoreductase, EC 1.1.1.21, 1.1.1.139
   NADP + (R)-1,2-Propanediol ⇌ H+ + NADPH + D-Lactaldehyde  (cytosol)
   Genes: MAHDIM_01965 or MAHDIM_02315 or MAHDIM_10890

Genes: MAHDIM_12250, MAHDIM_01965, MAHDIM_02315, MAHDIM_10890